Reactions with no subsystem in Escherichia coli O157:H7 str. Sakai (part 1 of 6)
Subsystem of Path2Models BMID000000141309, a genome-scale metabolic model of Escherichia coli O157:H7 str. Sakai. It holds 958 reactions and 770 genes.

reaction | equation | compartment | EC | gene rule | PMID
R07462 | C15814 ⇌ C15815 | intracellular | 2.7.7.73 | ECs4915 | -
R07465 | 2-iminoacetate + C15815 + L-tyrosine zwitterion ⇌ 4-methyl-5-(2-phosphonatooxyethyl)thiazole(2-) | intracellular | - | ECs4914 | -
R07464 | 4-methyl-5-(2-phosphonatooxyethyl)thiazole(2-) ⇌ C15815 + 1-deoxy-D-xylulose 5-phosphate(2-) + L-tyrosine zwitterion | intracellular | - | ECs4914 or ECs4913 | -
MNXR24802_i | 2-iminoacetate + 1-deoxy-D-xylulose 5-phosphate(2-) + a thiocarboxy-adenylated-[ThiS-Protein] ⇌ a ThiS sulfur-carrier protein + 2 H2O + (R,Z)- 2-(2-carboxy-4-methylthiazol-5(2H)-ylidene)ethyl phosphate | intracellular | 2.8.1.10 | MetaCyc_GJFA_4913_MONOMER | -
MNXR24017_i | diphosphate(3-) + a carboxy-adenylated-[ThiS sulfur-carrier protein] ⇌ a ThiS sulfur-carrier protein + ATP | intracellular | 2.7.7.73 | - | -
MNXR62641_i | 2 H(+) + 2-Methyl-4-amino-5-hydroxymethylpyrimidine diphosphate + (R,Z)- 2-(2-carboxy-4-methylthiazol-5(2H)-ylidene)ethyl phosphate ⇌ diphosphate(3-) + CO(2) + thiamine(1+) monophosphate(2-) | intracellular | 2.5.1.3 | MetaCyc_GJFA_4916_MONOMER | -
pyruvate:NAD+ 2-oxidoreductase (CoA-acetylating) | CoA + pyruvate + NAD(+) ⇌ NADH(2-) + CO(2) + acetyl-CoA(4-) | intracellular | 1.2.1.-, 1.2.1.51, 1.2.4.1, 1.8.1.4, 2.3.1.12 | ECs0118 or ECs0119 or ECs0120 or ECs0986 or ECs3994 or ECs4880 or MetaCyc_GJFA_115_MONOMER or MetaCyc_GJFA_954_MONOMER | -
Acetyl-CoA:carbon-dioxide ligase (ADP-forming) | acetyl-CoA(4-) + Carboxybiotin-carboxyl-carrier protein ⇌ malonyl-CoA(5-) + Holo-[carboxylase] | intracellular | 6.4.1.2 | ECs0187 or ECs3200 or ECs4127 or ECs4128 | -
biotin-carboxyl-carrier-protein:carbon-dioxide ligase (ADP-forming) | ATP + bicarbonate + Holo-[carboxylase] ⇌ Carboxybiotin-carboxyl-carrier protein + ADP + phosphate | intracellular | 6.3.4.14 | ECs4128 or ECs0187 or ECs3200 or ECs4127 | -
MNXR61852_i | H(+) + ADP + phosphate + malonyl-CoA ⇌ acetyl-CoA(4-) + ATP + bicarbonate | intracellular | 6.4.1.2 | MetaCyc_GJFA_185_MONOMER or MetaCyc_GJFA_3153_MONOMER or MetaCyc_GJFA_4089_MONOMER or MetaCyc_GJFA_4090_MONOMER | -
MNXR6776_i | oxaloacetate + phosphate ⇌ bicarbonate + phosphoenolpyruvate | intracellular | 4.1.1.31 | MetaCyc_GJFA_4875_MONOMER | -
MNXR20175_i | H(+) + a carboxylated-biotinylated [BCCP dimer] + ADP + phosphate ⇌ ATP + bicarbonate + a biotinylated [BCCP dimer] | intracellular | 6.3.4.14 | - | -
Cyanate aminohydrolase | H(+) + 2 CO(2) + NH4(+) ⇌ 3 H(+) + isocyanic acid + bicarbonate | intracellular | 4.2.1.104 | MetaCyc_GJFA_387_MONOMER | -
R07641 | 2 H(+) + carbamoyl phosphate(2-) + 2 ADP + phosphate ⇌ NH4(+) + 2 ATP + bicarbonate | intracellular | 6.3.4.16, 6.3.5.5 | MetaCyc_GJFA_33_MONOMER or MetaCyc_GJFA_34_MONOMER | -
Cystathionine L-homocysteine-lyase (deaminating) | H2O + cystathionine ⇌ homocysteine zwitterion + NH4(+) + pyruvate | intracellular | 4.4.1.8 | ECs2330 or ECs3892 | -
MNXR61471_i | 7 H(+) + nitrite + 6 a reduced c-type cytochrome ⇌ NH4(+) + 2 H2O + 6 ferricytochrome c | intracellular | 1.7.2.2 | MetaCyc_GJFA_5056_MONOMER | -
MNXR63083_i | 3 H(+) + a reduced c-type cytochrome + nitric oxide ⇌ ferricytochrome c + hydroxylamine | intracellular | 1.7.2.- | - | -
MNXR61915_i | 2 H2O + 2 ferricytochrome c ⇌ 2 a reduced c-type cytochrome + hydrogen peroxide | intracellular | 1.11.1.5 | MetaCyc_GJFA_4365_MONOMER | -
MNXR62050_i | H2O + 2 ferricytochrome c + dinitrogen oxide ⇌ 2 H(+) + 2 a reduced c-type cytochrome + 2 nitric oxide | intracellular | 1.7.2.5 | MetaCyc_GJFA_3534_MONOMER or MetaCyc_GJFA_3535_MONOMER | -
MNXR61999_i | (S)-lactate + 2 ferricytochrome c ⇌ 2 a reduced c-type cytochrome + pyruvate | intracellular | 1.1.2.3 | MetaCyc_GJFA_4450_MONOMER | -
MNXR61914_i | 2 H2O + 4 ferricytochrome c ⇌ 4 a reduced c-type cytochrome + dioxygen | intracellular | 1.9.3.1 | MetaCyc_GJFA_2437_MONOMER or MetaCyc_GJFA_3242_MONOMER | -
MNXR61449_i | 2 a reduced c-type cytochrome + L-glutamine residue ⇌ an ubiquinol + 2 ferricytochrome c | intracellular | 1.10.2.2 | - | -
MNXR63907_i | 8 H(+) + 2 H2O + 2 L-glutamine residue ⇌ 8 H(+) + 2 an ubiquinol + dioxygen | intracellular | 1.10.3.10 | MetaCyc_GJFA_477_MONOMER or MetaCyc_GJFA_478_MONOMER or MetaCyc_GJFA_479_MONOMER or MetaCyc_GJFA_480_MONOMER | -
MNXR62271_i | ethanol + L-glutamine residue ⇌ an ubiquinol + acetaldehyde | intracellular | 1.1.5.5 | MetaCyc_GJFA_405_MONOMER or MetaCyc_GJFA_1725_MONOMER or MetaCyc_GJFA_2054_MONOMER or MetaCyc_GJFA_4433_MONOMER | -
MNXR61961_i | beta-D-glucose + L-glutamine residue ⇌ an ubiquinol + D-glucono-1,5-lactone | intracellular | 1.1.5.2 | MetaCyc_GJFA_125_MONOMER | -
MNXR64189_i | succinate(2-) + L-glutamine residue ⇌ an ubiquinol + fumarate(2-) | intracellular | 1.3.5.1 | MetaCyc_GJFA_741_MONOMER or MetaCyc_GJFA_742_MONOMER | -
MNXR63912_i | H(+) + NADH(2-) + L-glutamine residue ⇌ an ubiquinol + NAD(+) | intracellular | 1.6.5.3, 1.6.5.9 | MetaCyc_GJFA_1473_MONOMER or MetaCyc_GJFA_3115_MONOMER | -
MNXR63940_i | nitrite + H2O + L-glutamine residue ⇌ an ubiquinol + nitrate | intracellular | 1.7.99.4 | MetaCyc_GJFA_1711_MONOMER or MetaCyc_GJFA_1712_MONOMER or MetaCyc_GJFA_1713_MONOMER or MetaCyc_GJFA_1714_MONOMER or MetaCyc_GJFA_3043_MONOMER or MetaCyc_GJFA_3045_MONOMER | -
MNXR63948_i | (S)-dihydroorotate + L-glutamine residue ⇌ an ubiquinol + orotate | intracellular | 1.3.5.2, 1.3.99.11 | MetaCyc_GJFA_1025_MONOMER | -
MNXR62045_i | 5 H(+) + NADH(2-) + L-glutamine residue ⇌ 4 H(+) + an ubiquinol + NAD(+) | intracellular | 1.6.5.3 | MetaCyc_GJFA_1473_MONOMER or MetaCyc_GJFA_3115_MONOMER or MetaCyc_GJFA_3113_MONOMER or MetaCyc_GJFA_3114_MONOMER or MetaCyc_GJFA_3116_MONOMER or MetaCyc_GJFA_3117_MONOMER or MetaCyc_GJFA_3118_MONOMER or MetaCyc_GJFA_3119_MONOMER or MetaCyc_GJFA_3120_MONOMER or MetaCyc_GJFA_3122_MONOMER or MetaCyc_GJFA_3124_MONOMER or MetaCyc_GJFA_3125_MONOMER | -
MNXR62394_i | H2O + pyruvate + L-glutamine residue ⇌ CO(2) + an ubiquinol + acetate | intracellular | 1.2.5.1 | MetaCyc_GJFA_115_MONOMER or MetaCyc_GJFA_954_MONOMER | -
MNXR63906_i | 4 H(+) + 2 H2O + 2 L-glutamine residue ⇌ 4 H(+) + 2 an ubiquinol + dioxygen | intracellular | 1.10.3.- | MetaCyc_GJFA_762_MONOMER | -
MNXR62587_i | 5 H(+) + 2 H2O + 2 L-glutamine residue ⇌ 5 H(+) + 2 an ubiquinol + dioxygen | intracellular | 1.10.3.10, 1.10.3.11 | MetaCyc_GJFA_762_MONOMER | -
MNXR63900_i | L-glutamine residue + sn-glycerol 3-phosphate(2-) ⇌ an ubiquinol + glycerone phosphate | intracellular | 1.1.5.3 | MetaCyc_GJFA_3080_MONOMER | -
MNXR21696_i | H(+) + an ubiquinol + S-adenosyl-L-homocysteine ⇌ S-adenosyl-L-methionine + a demethylated ubiquinol | intracellular | 2.1.1.64 | MetaCyc_GJFA_3067_MONOMER | -
R02961 | H(+) + DNA-6-Methyl-Amino-Purines + S-adenosyl-L-homocysteine ⇌ DNA-Adenines + S-adenosyl-L-methionine | intracellular | 2.1.1.72 | MetaCyc_GJFA_4096_MONOMER | -
MNXR49698_i | S-adenosyl-L-homocysteine + a methylated methyl acceptor ⇌ S-adenosyl-L-methionine + a demethylated methyl acceptor | intracellular | 2.1.1.- | - | -
MNXR24120_i | 2 H(+) + an epoxyqueuosine34 in tRNA + adenine + L-methionine zwitterion ⇌ a 7-aminomethyl-7-deazaguanosine34 in tRNA + S-adenosyl-L-methionine | intracellular | 2.4.99.17 | MetaCyc_GJFA_450_MONOMER | -
MNXR63854_i | 7-ammoniomethyl-7-deazaguanine + a guanine34 in tRNA ⇌ a 7-aminomethyl-7-deazaguanosine34 in tRNA + guanine | intracellular | 2.4.2.29 | MetaCyc_GJFA_451_MONOMER | -
MNXR24172_i | H2O + guanosine ⇌ aldehydo-D-ribose + guanine | intracellular | 3.2.2.1 | - | -
MNXR22786_i | H(+) + ribose-1-arsenate + dihydrolipoate ⇌ lipoate + aldehydo-D-ribose + arsenite(1-) | intracellular | - | MetaCyc_GJFA_4341_MONOMER | -
MNXR6175_i | H2O + uridine ⇌ uracil + aldehydo-D-ribose | intracellular | 3.2.2.3 | MetaCyc_GJFA_31_MONOMER | -
MNXR62118_i | H(+) + ADP + D-ribose 5-phosphate ⇌ aldehydo-D-ribose + ATP | intracellular | 2.7.1.15 | MetaCyc_GJFA_4662_MONOMER | -
MNXR24255_i | beta-D-ribose ⇌ aldehydo-D-ribose | intracellular | - | - | -
MNXR5507_i | H2O + cytidine ⇌ aldehydo-D-ribose + cytosine | intracellular | 3.2.2.- | - | -
MNXR20082_i | H2O + adenosine ⇌ adenine + aldehydo-D-ribose | intracellular | 3.2.2.7 | MetaCyc_GJFA_31_MONOMER | -
ATP:3'-dephospho-CoA 5-triphosphoribosyltransferase | adenine + 2'-(5''-triphosphoribosyl)-3'-dephospho-CoA ⇌ ATP + 3'-dephospho-CoA(2-) | intracellular | 2.7.8.25 | MetaCyc_GJFA_647_MONOMER | -
MNXR24377_i | CO(2) + adenine + succinate(2-) + acetaldehyde ⇌ 1-ethyladenine + 2-oxoglutarate + dioxygen | intracellular | 1.14.11.33 | MetaCyc_GJFA_3051_MONOMER | -
2-Oxoglutarate dehydrogenase complex | CoA + 2-oxoglutarate + NAD(+) ⇌ NADH(2-) + CO(2) + succinyl-CoA(5-) | intracellular | 1.2.1.52, 1.2.4.2, 1.8.1.4, 2.3.1.61 | ECs0120 or ECs0751 or ECs0752 | -
2-oxoglutarate:[dihydrolipoyllysine-residue succinyltransferase]-lipoyllysine 2-oxidoreductase (decarboxylating, acceptor-succinylating) | 2 H(+) + 2-oxoglutarate + Enzyme N6-(lipoyl)lysine ⇌ CO(2) + [Dihydrolipoyllysine-residue succinyltransferase] S-succinyldihydrolipoyllysine | intracellular | 1.2.4.2 | ECs0120 or ECs0751 or ECs0752 | -
R09094 | H(+) + formate ⇌ CO(2) + H2 | intracellular | - | ECs2078 or ECs2079 or ECs2080 or ECs4818 or ECs4819 or ECs4820 or ECs5061 or MetaCyc_GJFA_3543_MONOMER or MetaCyc_GJFA_3546_MONOMER or MetaCyc_GJFA_3547_MONOMER or MetaCyc_GJFA_3548_MONOMER | -
RXN-13158.c | NAD(+) + (2R,3S)-3-isopropylmalate(2-) ⇌ NADH(2-) + CO(2) + 4-methyl-2-oxopentanoate | intracellular | 1.1.1.85 | ECs0077 or MetaCyc_GJFA_76_MONOMER | -
MNXR24053_i | CO(2) + Cl(-) + protoanemonin ⇌ (2-chloro-5-oxo-2,5-dihydro-2-furyl)acetate | intracellular | - | - | -
MNXR13050_i | H2O + (2-chloro-5-oxo-2,5-dihydro-2-furyl)acetate ⇌ 2 H(+) + Cl(-) + maleylacetate | intracellular | - | - | -
MNXR61974_i | H(+) + 2,4-dinitrophenyl-S-glutathione + Cl(-) ⇌ 1-chloro-2,4-dinitrobenzene + glutathione | intracellular | 2.5.1.18 | MetaCyc_GJFA_2977_MONOMER or MetaCyc_GJFA_3139_MONOMER or MetaCyc_GJFA_3835_MONOMER or MetaCyc_GJFA_4436_MONOMER | -
S-(2-Hydroxyacyl)glutathione hydrolase | H2O + S-(2-hydroxyacyl)glutathione ⇌ glutathione + 2-hydroxy carboxylate | intracellular | 3.1.2.6 | MetaCyc_GJFA_213_MONOMER | -
MNXR23095_i | glutathione + intracellular S0 ⇌ S-sulfanylglutathionate(1-) | intracellular | - | - | -
MNXR37333_i | 2 H(+) + 2 S-sulfanylglutathionate(1-) ⇌ bisorganyltrisulfane + hydrogen sulfide | intracellular | - | - | -
MNXR63944_i | H(+) + thioredoxin disulfide + HSO(3)(-) + hydrogen sulfide ⇌ thioredoxin + trioxidosulfanidosulfate(1-) | intracellular | 2.8.1.- | MetaCyc_GJFA_2436_MONOMER | -
O3-acetyl-L-serine:thiosulfate 2-amino-2-carboxyethyltransferase (reducing, L-cysteine-forming) | H(+) + thioredoxin + trioxidosulfanidosulfate(1-) + O-acetyl-L-serine zwitterion ⇌ thioredoxin disulfide + acetate + L-cysteine zwitterion + HSO(3)(-) | intracellular | 2.5.1.47, 2.5.1.49, 4.2.99.8 | ECs3286 or ECs3292 | -
citrate oxaloacetate-lyase (forming acetate from the pro-S carboxymethyl group of citrate) | citrate ⇌ acetate + oxaloacetate | intracellular | 4.1.3.6 | ECs0654 or ECs0655 or ECs0656 or ECs0745 or MetaCyc_GJFA_649_MONOMER or MetaCyc_GJFA_650_MONOMER or MetaCyc_GJFA_651_MONOMER | -
MNXR61934_i | H2O + 13-[O(2')-β-D-glucopyranosyl-β-D-glucopyranosyloxy]docosanoate O(6'')-acetate ⇌ H(+) + acetate + 13-[O(2')-β-D-glucopyranosyl-β-D-glucopyranosyloxy]docosanoate | intracellular | 3.1.1.6 | MetaCyc_GJFA_524_MONOMER | -
RXN-13889 | a sophorosyloxyfatty acid 6',6''-diacetate: + H2O ⇌ a sophorosyloxyfatty acid O(6'')-acetate: + acetate + H(+) | intracellular | - | MetaCyc_GJFA_524_MONOMER | -
MNXR61935_i | H2O + 13-sophorosyloxydocosanoate 6',6''-diacetate ⇌ H(+) + acetate + 13-[O(2')-β-D-glucopyranosyl-β-D-glucopyranosyloxy]docosanoate O(6'')-acetate | intracellular | 3.1.1.6 | - | -
RXN-13890 | a sophorosyloxyfatty acid O(6'')-acetate: + H2O ⇌ a sophorosyloxyfatty acid: + acetate + H(+) | intracellular | - | MetaCyc_GJFA_524_MONOMER | -
Acetic-ester acetylhydrolase | H2O + acetyl ester ⇌ H(+) + acetate + a primary alcohol | intracellular | 3.1.1.6 | MetaCyc_GJFA_524_MONOMER | -
alcohol:azurin oxidoreductase | a primary alcohol + an oxidized azurin ⇌ aldehyde + a reduced azurin | intracellular | 1.1.9.1 | MetaCyc_GJFA_405_MONOMER or MetaCyc_GJFA_1725_MONOMER or MetaCyc_GJFA_2054_MONOMER or MetaCyc_GJFA_4433_MONOMER | -
MNXR37386_i | 2 an oxidized cytochrome cL + a primary alcohol ⇌ 2 a reduced cytochrome cL + aldehyde | intracellular | 1.1.2.7 | MetaCyc_GJFA_405_MONOMER or MetaCyc_GJFA_1725_MONOMER or MetaCyc_GJFA_2054_MONOMER or MetaCyc_GJFA_4433_MONOMER | -
MNXR37387_i | a primary alcohol + 2 an oxidized cytochrome c550 ⇌ aldehyde + 2 a reduced cytochrome c550 | intracellular | 1.1.2.8 | MetaCyc_GJFA_405_MONOMER or MetaCyc_GJFA_1725_MONOMER or MetaCyc_GJFA_2054_MONOMER or MetaCyc_GJFA_4433_MONOMER | -
primary_alcohol:NADP+ oxidoreductase | H(+) + aldehyde + NADPH ⇌ NADP(+) + a primary alcohol | intracellular | 1.1.1.2, 1.1.1.71 | MetaCyc_GJFA_405_MONOMER or MetaCyc_GJFA_1725_MONOMER or MetaCyc_GJFA_2054_MONOMER or MetaCyc_GJFA_2463_MONOMER or MetaCyc_GJFA_4433_MONOMER | -
phosphate-monoester phosphohydrolase | a primary alcohol + phosphate ⇌ phosphate monoester (0) + H2O | intracellular | 3.1.3.1, 3.1.3.2 | MetaCyc_GJFA_3566_MONOMER or MetaCyc_GJFA_5041_MONOMER or MetaCyc_GJFA_427_MONOMER or MetaCyc_GJFA_3575_MONOMER or MetaCyc_GJFA_4015_MONOMER | -
MNXR61891_i | acceptor beta-D-glucuronoside + H2O ⇌ a primary alcohol + D-glucuronate | intracellular | 3.2.1.31 | - | -
MNXR61450_i | [protein]-disulfide + H2O + a primary alcohol ⇌ alkyl hydroperoxide + 2 peptidyl-cysteine | intracellular | 1.11.1.15 | MetaCyc_GJFA_638_MONOMER | -
MNXR63926_i | thioredoxin + alkyl hydroperoxide ⇌ thioredoxin disulfide + H2O + a primary alcohol | intracellular | 1.11.1.15 | MetaCyc_GJFA_1875_MONOMER or MetaCyc_GJFA_638_MONOMER | -
Glycerophosphodiester glycerophosphohydrolase | H2O + glycerol 1-phosphodiester ⇌ H(+) + sn-glycerol 3-phosphate(2-) + a primary alcohol | intracellular | 3.1.4.46 | MetaCyc_GJFA_3076_MONOMER or MetaCyc_GJFA_4261_MONOMER | -
MNXR62107_i | H2O + NAD(+) + a primary alcohol ⇌ H(+) + NADH(2-) + alkyl hydroperoxide | intracellular | 1.8.1.- | MetaCyc_GJFA_639_MONOMER | -
L-Histidinol:NAD+ oxidoreductase | 3 H(+) + 2 NADH(2-) + L-histidine zwitterion ⇌ L-histidinol(1+) + H2O + 2 NAD(+) | intracellular | 1.1.1.23 | ECs2821 or MetaCyc_GJFA_2785_MONOMER | -
RXN66-478 | phytol + NAD(+) ⇌ phytenal: C20H38O + NADH(2-) + H(+) | intracellular | - | MetaCyc_GJFA_405_MONOMER or MetaCyc_GJFA_1725_MONOMER or MetaCyc_GJFA_2054_MONOMER or MetaCyc_GJFA_2463_MONOMER or MetaCyc_GJFA_4433_MONOMER | -
MNXR21503_i | H(+) + NADH(2-) + 3-dehydrocholate ⇌ isocholate + NAD(+) | intracellular | - | - | -
MNXR21502_i | H(+) + NADH(2-) + 3-dehydrocholate ⇌ cholate + NAD(+) | intracellular | 1.1.1.- | - | -
3alpha,7alpha,12alpha-trihydroxy-5beta-cholanate:NADP+ 12-oxidoreductase | H(+) + 3alpha,7alpha-dihydroxy-12-oxo-5beta-cholanate + NADPH ⇌ cholate + NADP(+) | intracellular | 1.1.1.176 | - | -
3alpha,7alpha,12alpha-Trihydroxy-5beta-cholanate:NAD+ 7-oxidoreductase | H(+) + NADH(2-) + 3alpha,12alpha-dihydroxy-7-oxo-5beta-cholanate ⇌ cholate + NAD(+) | intracellular | 1.1.1.159 | MetaCyc_GJFA_2297_MONOMER | -
3-Methylbutanol:NAD(P) oxidoreductase | H(+) + NADH(2-) + 3-methylbutanal ⇌ isoamylol + NAD(+) | intracellular | 1.1.1.1, 1.1.1.265 | MetaCyc_GJFA_405_MONOMER or MetaCyc_GJFA_1725_MONOMER or MetaCyc_GJFA_2054_MONOMER or MetaCyc_GJFA_2463_MONOMER or MetaCyc_GJFA_4433_MONOMER | -
MNXR22689_i | H(+) + NADH(2-) + 3-indoleglycolaldehyde ⇌ NAD(+) + indole-3-glycol | intracellular | 1.1.1.1 | MetaCyc_GJFA_405_MONOMER or MetaCyc_GJFA_1725_MONOMER or MetaCyc_GJFA_2054_MONOMER or MetaCyc_GJFA_2463_MONOMER or MetaCyc_GJFA_4433_MONOMER | -
MNXR22890_i | H(+) + NADH(2-) + isobutyraldehyde ⇌ isobutanol + NAD(+) | intracellular | 1.1.1.1 | MetaCyc_GJFA_405_MONOMER or MetaCyc_GJFA_1725_MONOMER or MetaCyc_GJFA_2054_MONOMER or MetaCyc_GJFA_2463_MONOMER or MetaCyc_GJFA_4433_MONOMER | -
MNXR22908_i | H(+) + NADH(2-) + 2-methylbutanal ⇌ 2-methylbutan-1-ol + NAD(+) | intracellular | 1.1.1.1 | MetaCyc_GJFA_405_MONOMER or MetaCyc_GJFA_1725_MONOMER or MetaCyc_GJFA_2054_MONOMER or MetaCyc_GJFA_2463_MONOMER or MetaCyc_GJFA_4433_MONOMER | -
MNXR21032_i | H(+) + NADH(2-) + (5-hydroxyindol-3-yl)acetaldehyde ⇌ NAD(+) + 5-hydroxytryptophol | intracellular | 1.1.1.1 | MetaCyc_GJFA_405_MONOMER or MetaCyc_GJFA_1725_MONOMER or MetaCyc_GJFA_2054_MONOMER or MetaCyc_GJFA_2463_MONOMER or MetaCyc_GJFA_4433_MONOMER | -
MNXR64148_i | H2O + fatty aldehyde + NAD(+) ⇌ 2 H(+) + NADH(2-) + a straight chain 2,3,4-saturated fatty acid | intracellular | 1.2.1.- | - | -
MNXR64149_i | diphosphate(3-) + AMP + a straight chain 2,3,4-saturated fatty acyl CoA ⇌ CoA + ATP + a straight chain 2,3,4-saturated fatty acid | intracellular | 6.2.1.- | - | -
MNXR20704_i | H2O + octanal + NAD(+) ⇌ 2 H(+) + NADH(2-) + octanoate | intracellular | 1.2.1.3 | MetaCyc_GJFA_1992_MONOMER or MetaCyc_GJFA_4431_MONOMER | -
MNXR64144_i | H2O + fatty aldehyde + NAD(+) ⇌ 2 H(+) + NADH(2-) + a 2,3,4-saturated fatty acid | intracellular | 1.2.1.- | - | -
MNXR61858_i | diphosphate(3-) + AMP + a 2,3,4-saturated fatty acyl CoA ⇌ CoA + ATP + a 2,3,4-saturated fatty acid | intracellular | 6.2.1.3 | MetaCyc_GJFA_2487_MONOMER | -
MNXR64197_i | H2O + a 2,3,4-saturated fatty acyl CoA ⇌ H(+) + CoA + a 2,3,4-saturated fatty acid | intracellular | 3.1.2.2 | MetaCyc_GJFA_550_MONOMER | -
MNXR23982_i | H2O + dimethyl sulfide + NAD(+) ⇌ H(+) + NADH(2-) + dimethyl sulfoxide | intracellular | - | MetaCyc_GJFA_2270_MONOMER | -
MNXR52032_i | H2O + dimethyl sulfide + a menaquinone ⇌ a menaquinol + dimethyl sulfoxide | intracellular | 1.8.5.3 | MetaCyc_GJFA_977_MONOMER or MetaCyc_GJFA_978_MONOMER or MetaCyc_GJFA_979_MONOMER or MetaCyc_GJFA_2270_MONOMER or MetaCyc_GJFA_3345_MONOMER or MetaCyc_GJFA_3346_MONOMER or MetaCyc_GJFA_3347_MONOMER | -
MNXR52433_i | H2O + trimethylamine + a menaquinone ⇌ H(+) + a menaquinol + trimethylamine N-oxide | intracellular | 1.7.2.3 | MetaCyc_GJFA_1144_MONOMER or MetaCyc_GJFA_2556_MONOMER or MetaCyc_GJFA_4402_MONOMER | -
MNXR63898_i | 2 H(+) + H2 + a menaquinone ⇌ 2 H(+) + a menaquinol | intracellular | 1.12.99.6 | MetaCyc_GJFA_1123_MONOMER or MetaCyc_GJFA_3307_MONOMER or MetaCyc_GJFA_3309_MONOMER or MetaCyc_GJFA_3841_MONOMER or MetaCyc_GJFA_3842_MONOMER or MetaCyc_GJFA_1122_MONOMER or MetaCyc_GJFA_3840_MONOMER or MetaCyc_GJFA_3843_MONOMER | -
MNXR62553_i | H2O + dinitrogen oxide + a menaquinone ⇌ 2 nitric oxide + a menaquinol | intracellular | 1.7.5.2 | MetaCyc_GJFA_3535_MONOMER | -
MNXR63934_i | protoporphyrinogen(2-) + 3 a menaquinone ⇌ 3 a menaquinol + Protoporphyrin | intracellular | 1.3.5.3 | MetaCyc_GJFA_4760_MONOMER | -
MNXR52112_i | succinate(2-) + a menaquinone ⇌ a menaquinol + fumarate(2-) | intracellular | 1.3.5.4 | MetaCyc_GJFA_5139_MONOMER or MetaCyc_GJFA_5140_MONOMER | -
MNXR52426_i | 2 H(+) + nitrite + H2O + a menaquinone ⇌ 2 H(+) + nitrate + a menaquinol | intracellular | 1.7.5.1 | MetaCyc_GJFA_1711_MONOMER or MetaCyc_GJFA_1712_MONOMER or MetaCyc_GJFA_1713_MONOMER or MetaCyc_GJFA_1714_MONOMER or MetaCyc_GJFA_3045_MONOMER | -
MNXR52040_i | 2 H(+) + formate + a menaquinone ⇌ H(+) + CO(2) + a menaquinol | intracellular | 1.1.5.6 | MetaCyc_GJFA_2052_MONOMER or MetaCyc_GJFA_4807_MONOMER or MetaCyc_GJFA_4808_MONOMER | -
MNXR52452_i | a menaquinol + oxaloacetate ⇌ a menaquinone + (S)-malate | intracellular | 1.1.5.4 | MetaCyc_GJFA_3049_MONOMER | -
MNXR37177_i | a quinone + (S)-malate ⇌ a quinol + oxaloacetate | intracellular | 1.1.5.4 | MetaCyc_GJFA_2055_MONOMER or MetaCyc_GJFA_3049_MONOMER | -
NADPH:quinone oxidoreductase | H(+) + a quinone + NADPH ⇌ a quinol + NADP(+) | intracellular | 1.6.5.10, 1.6.5.2 | MetaCyc_GJFA_3923_MONOMER or MetaCyc_GJFA_5036_MONOMER | -
MNXR23883_i | H(+) + NADPH + a trans hexadecenoyl-[acp] ⇌ a palmitoyl-[acp] + NADP(+) | intracellular | 1.3.1.39 | - | -
MNXR38007_i | 1-palmitoyl-sn-glycerol 3-phosphate + a palmitoyl-[acp] ⇌ dipalmitoyl phosphatidate + holo-[acyl-carrier protein] | intracellular | 2.3.1.51 | - | -
MNXR37479_i | intracellular S0 + holo-[acyl-carrier protein] ⇌ a perthiol + intracellular S0 | intracellular | - | - | -
MNXR37480_i | a DsrEFH complex + a perthiol ⇌ [DsrEFH complex] persulfide + holo-[acyl-carrier protein] | intracellular | - | - | -
MNXR21810_i | a DsrEFH complex + [DsrC] persulfide ⇌ [DsrEFH complex] persulfide + a DsrC sulfur carrier protein | intracellular | - | - | -
MNXR21792_i | a DsrC protein with an intramolecular disulfide bond ⇌ a DsrC sulfur carrier protein | intracellular | - | - | -
MNXR21790_i | 3 H2O + [DsrC] persulfide ⇌ HSO(3)(-) + a DsrC sulfur carrier protein | intracellular | 1.8.99.1 | MetaCyc_GJFA_3586_MONOMER or MetaCyc_GJFA_3587_MONOMER | -
AMP,sulfite:acceptor oxidoreductase (adenosine-5'-phosphosulfate-forming) | 2 H(+) + AMP + HSO(3)(-) + an oxidized electron acceptor ⇌ AH2 + adenosine 5'-phosphosulfate | intracellular | 1.8.99.2 | MetaCyc_GJFA_3585_MONOMER | -
succinate:acceptor oxidoreductase | AH2 + fumarate(2-) ⇌ succinate(2-) + an oxidized electron acceptor | intracellular | 1.3.99.1 | ECs0746 or ECs0747 or ECs0748 or ECs0749 or ECs5132 or ECs5133 or ECs5134 or ECs5135 or MetaCyc_GJFA_5139_MONOMER or MetaCyc_GJFA_5140_MONOMER or MetaCyc_GJFA_743_MONOMER or MetaCyc_GJFA_744_MONOMER or MetaCyc_GJFA_5141_MONOMER or MetaCyc_GJFA_5142_MONOMER | -
MNXR62680_i | AH2 + (2E)-3-[(3aS,4S,5R,7aS)-5-hydroxy-7a-methyl-1-oxo-octahydro-1H-inden-4-yl]prop-2-enoyl-CoA ⇌ 5-hydroxy-3-[(3aS,4S,5R,7aS)-7a-methyl-1,5-dioxo-octahydro-1H-inden-4-yl]propanoyl-CoA + an oxidized electron acceptor | intracellular | 1.3.99.- | - | -
MNXR22342_i | H(+) + NADPH + 3-[(3aS,4S,7aS)-7a-methyl-1,5-dioxo-octahydro-1H-inden-4-yl]propanoyl-CoA ⇌ 5-hydroxy-3-[(3aS,4S,5R,7aS)-7a-methyl-1,5-dioxo-octahydro-1H-inden-4-yl]propanoyl-CoA + NADP(+) | intracellular | 1.1.1.145 | - | -
MNXR9994_i | H(+) + 3alpha,12alpha-dihydroxy-7-oxo-5beta-cholanate + NADPH ⇌ 7-epicholate + NADP(+) | intracellular | 1.1.1.201 | - | -
12beta-hydroxysteroid:NADP+ 12-oxidoreductase | H(+) + 3alpha,7alpha-dihydroxy-12-oxo-5beta-cholanate + NADPH ⇌ 3alpha,7alpha,12beta-trihydroxy-5beta-cholanate + NADP(+) | intracellular | 1.1.1.238 | - | -
MNXR23880_i | H(+) + NADPH + a trans tetradec-2-enoyl-[acp] ⇌ NADP(+) + a myristoyl-[acp] | intracellular | 1.3.1.39 | - | -
MNXR62884_i | ATP + myristate + holo-[acyl-carrier protein] ⇌ diphosphate(3-) + AMP + a myristoyl-[acp] | intracellular | 6.2.1.20 | - | -
MNXR23953_i | H(+) + NADH(2-) + a trans tetradec-2-enoyl-[acp] ⇌ a myristoyl-[acp] + NAD(+) | intracellular | 1.3.1.9 | - | -
MNXR63797_i | H(+) + a myristoyl-[acp] + malonyl-CoA ⇌ CoA + CO(2) + a 3-oxo-palmitoyl-[acp] | intracellular | 2.3.1.41 | MetaCyc_GJFA_1455_MONOMER or MetaCyc_GJFA_1459_MONOMER or MetaCyc_GJFA_3161_MONOMER or MetaCyc_GJFA_4304_MONOMER or MetaCyc_GJFA_4307_MONOMER | -
MNXR37885_i | CO(2) + a 3-oxo-palmitoyl-[acp] + holo-[acyl-carrier protein] ⇌ a myristoyl-[acp] + a malonyl-[acp] | intracellular | 2.3.1.41 | MetaCyc_GJFA_1455_MONOMER or MetaCyc_GJFA_1459_MONOMER or MetaCyc_GJFA_3161_MONOMER or MetaCyc_GJFA_4304_MONOMER or MetaCyc_GJFA_4307_MONOMER | -
MNXR37201_i | holo-[acyl-carrier protein] + Kdo2-lipid A(6-) ⇌ (KDO)2-(lauroyl)-lipid IVA + a myristoyl-[acp] | intracellular | 2.3.1.- | MetaCyc_GJFA_5458_MONOMER or MetaCyc_GJFA_2539_MONOMER | -
MNXR37202_i | (KDO)2-(palmitoleoyl-myristoyl)-lipid A + holo-[acyl-carrier protein] ⇌ a myristoyl-[acp] + (KDO)2-(palmitoleoyl)-lipid IVA | intracellular | 2.3.1.- | MetaCyc_GJFA_5458_MONOMER or MetaCyc_GJFA_2539_MONOMER | -
MNXR37224_i | (KDO)2-(palmitoleoyl)-lipid IVA + holo-[acyl-carrier protein] ⇌ a palmitoleoyl-[acp] + (KDO)2-lipid IVA | intracellular | 2.3.1.- | - | -
MNXR20971_i | H(+) + a trans-Δ3-cis-Δ9-hexadecenoyl-[acp] + NADPH ⇌ NADP(+) + a palmitoleoyl-[acp] | intracellular | 1.3.1.10 | MetaCyc_GJFA_1837_MONOMER | -
MNXR37888_i | H2O + a palmitoleoyl-[acp] ⇌ H(+) + holo-[acyl-carrier protein] + palmitoleate | intracellular | 3.1.2.14 | - | -
MNXR38093_i | H(+) + UDP-2,3-bis(3-hydroxytetradecanoyl)-D-glucosamine(2-) + holo-[acyl-carrier protein] ⇌ UDP-3-O-[(3R)-3-hydroxytetradecanoyl]-D-glucosamine(1-) + an (3R)-3-hydroxymyristoyl-[acp] | intracellular | 2.3.1.191 | MetaCyc_GJFA_179_MONOMER | -
MNXR23879_i | H2O + a trans tetradec-2-enoyl-[acp] ⇌ an (3R)-3-hydroxymyristoyl-[acp] | intracellular | 4.2.1.59 | MetaCyc_GJFA_180_MONOMER or MetaCyc_GJFA_1280_MONOMER or MetaCyc_GJFA_4298_MONOMER | -
MNXR23878_i | H(+) + NADPH + a 3-oxo-myristoyl-[acp] ⇌ NADP(+) + an (3R)-3-hydroxymyristoyl-[acp] | intracellular | 1.1.1.100 | MetaCyc_GJFA_1279_MONOMER | -
MNXR38095_i | UDP-N-acetyl-alpha-D-glucosamine(2-) + an (3R)-3-hydroxymyristoyl-[acp] ⇌ UDP-3-O-[(3R)-3-hydroxytetradecanoyl]-N-acetyl-alpha-D-glucosamine + holo-[acyl-carrier protein] | intracellular | 2.3.1.129 | MetaCyc_GJFA_181_MONOMER | -
acyl-ACP:sn-glycerol-3-phosphate 1-O-acyltransferase | sn-glycerol 3-phosphate(2-) + acyl-[acyl-carrier protein] ⇌ 1-acyl-sn-glycerol 3-phosphate + holo-[acyl-carrier protein] | intracellular | 2.3.1.15 | MetaCyc_GJFA_1454_MONOMER or MetaCyc_GJFA_3901_MONOMER or MetaCyc_GJFA_5027_MONOMER | -
acyl-ACP:1-acyl-sn-glycerol-3-phosphate 2-O-acyltransferase | a 1,2-diacylglycerol-3-phosphate + holo-[acyl-carrier protein] ⇌ 1-acyl-sn-glycerol 3-phosphate + acyl-[acyl-carrier protein] | intracellular | 2.3.1.51 | MetaCyc_GJFA_3863_MONOMER | -
MNXR63931_i | a 1,2-diacylglycerol-3-phosphate + holo-[acyl-carrier protein] ⇌ 1-acyl-sn-glycerol 3-phosphate + a 2,3,4-saturated fatty acyl-[acp] | intracellular | 2.3.1.51 | - | -
MNXR20331_i | H(+) + a trans-2-enoyl-[acyl-carrier protein] + NADPH ⇌ NADP(+) + a 2,3,4-saturated fatty acyl-[acp] | intracellular | 1.3.1.10 | - | -
MNXR63930_i | ATP + fatty acid anion + holo-[acyl-carrier protein] ⇌ diphosphate(3-) + AMP + a 2,3,4-saturated fatty acyl-[acp] | intracellular | 6.2.1.20 | MetaCyc_GJFA_3661_MONOMER | -
MNXR20330_i | H(+) + NADH(2-) + a trans-2-enoyl-[acyl-carrier protein] ⇌ a 2,3,4-saturated fatty acyl-[acp] + NAD(+) | intracellular | 1.3.1.9 | - | -
MNXR36837_i | CO(2) + a 3-oxoacyl-[acp] + holo-[acyl-carrier protein] ⇌ a 2,3,4-saturated fatty acyl-[acp] + a malonyl-[acp] | intracellular | 2.3.1.41 | MetaCyc_GJFA_1283_MONOMER or MetaCyc_GJFA_1455_MONOMER or MetaCyc_GJFA_1459_MONOMER or MetaCyc_GJFA_3161_MONOMER or MetaCyc_GJFA_4304_MONOMER or MetaCyc_GJFA_4307_MONOMER | -
MNXR37413_i | a 3-oxo-pimelyl-[acp] methyl ester + CO(2) + holo-[acyl-carrier protein] ⇌ a glutaryl-[acp] methyl ester + a malonyl-[acp] | intracellular | 2.3.1.41 | MetaCyc_GJFA_1455_MONOMER or MetaCyc_GJFA_1459_MONOMER or MetaCyc_GJFA_3161_MONOMER or MetaCyc_GJFA_4304_MONOMER or MetaCyc_GJFA_4307_MONOMER | -
MNXR21508_i | H(+) + an enoylglutaryl-[acp] methyl ester + NADPH ⇌ a glutaryl-[acp] methyl ester + NADP(+) | intracellular | 1.3.1.10 | MetaCyc_GJFA_1837_MONOMER | -
MNXR23876_i | H(+) + NADPH + a trans dodec-2-enoyl-[acp] ⇌ NADP(+) + a dodecanoyl-[acp] | intracellular | 1.3.1.39 | - | -
MNXR54932_i | ATP + laurate + holo-[acyl-carrier protein] ⇌ diphosphate(3-) + AMP + a dodecanoyl-[acp] | intracellular | 6.2.1.20 | MetaCyc_GJFA_3661_MONOMER | -
MNXR23952_i | H(+) + NADH(2-) + a trans dodec-2-enoyl-[acp] ⇌ a dodecanoyl-[acp] + NAD(+) | intracellular | 1.3.1.9 | - | -
MNXR37884_i | CO(2) + a 3-oxo-myristoyl-[acp] + holo-[acyl-carrier protein] ⇌ a dodecanoyl-[acp] + a malonyl-[acp] | intracellular | 2.3.1.41 | - | -
MNXR62017_i | H(+) + holo-[acyl-carrier protein] + malonyl-CoA ⇌ CoA + a malonyl-[acp] | intracellular | 2.3.1.39 | MetaCyc_GJFA_1456_MONOMER | -
MNXR64084_i | a cis-delta15-C34:1-[acp] + a malonyl-[acp] ⇌ a cis-delta17-3-oxo-C36:1-[acp] + CO(2) + holo-[acyl-carrier protein] | intracellular | 2.3.1.41 | MetaCyc_GJFA_1455_MONOMER or MetaCyc_GJFA_1459_MONOMER or MetaCyc_GJFA_3161_MONOMER or MetaCyc_GJFA_4304_MONOMER or MetaCyc_GJFA_4307_MONOMER | -
MNXR64086_i | H(+) + a cis-delta17-3-oxo-C36:1-[acp] + NADPH ⇌ a cis-delta17-3-hydroxyC36:1-[acp] + NADP(+) | intracellular | 1.1.1.100 | MetaCyc_GJFA_1279_MONOMER | -
MNXR23872_i | H(+) + NADPH + a trans-Δ2-decenoyl-[acp] ⇌ NADP(+) + a decanoyl-[acp] | intracellular | 1.3.1.39 | - | -
MNXR23951_i | H(+) + NADH(2-) + a trans-Δ2-decenoyl-[acp] ⇌ a decanoyl-[acp] + NAD(+) | intracellular | 1.3.1.9 | - | -
MNXR37883_i | CO(2) + a 3-oxo-dodecanoyl-[acp] + holo-[acyl-carrier protein] ⇌ a decanoyl-[acp] + a malonyl-[acp] | intracellular | 2.3.1.41 | - | -
MNXR63795_i | H(+) + a decanoyl-[acp] + malonyl-CoA ⇌ CoA + CO(2) + a 3-oxo-dodecanoyl-[acp] | intracellular | 2.3.1.41 | MetaCyc_GJFA_1455_MONOMER or MetaCyc_GJFA_1459_MONOMER or MetaCyc_GJFA_3161_MONOMER or MetaCyc_GJFA_4304_MONOMER or MetaCyc_GJFA_4307_MONOMER | -
MNXR23874_i | H(+) + NADPH + a 3-oxo-dodecanoyl-[acp] ⇌ a (R)-3-hydroxydodecanoyl-[acp] + NADP(+) | intracellular | 1.1.1.100 | MetaCyc_GJFA_1279_MONOMER | -
MNXR23875_i | H2O + a trans dodec-2-enoyl-[acp] ⇌ a (R)-3-hydroxydodecanoyl-[acp] | intracellular | 4.2.1.59 | - | -
MNXR23869_i | H(+) + NADPH + a trans oct-2-enoyl-[acp] ⇌ NADP(+) + an octanoyl-[acp] | intracellular | 1.3.1.39 | - | -